# mRNA surveillance pathway - Halomicrobium sp. ZPS1
KEGG pathway hazp03015
Organism: Halomicrobium sp. ZPS1 (Prokaryotes > Archaea > Methanobacteriota > Halomicrobium)
The steps and any description are KEGG's general ones. This genome's genes are matched to them by orthology.
Only part of this genome's gene assignments is listed here.
Class: Genetic Information Processing > Translation

[Genes]
- prf1 (GBQ70_09600): peptide chain release factor subunit 1 [K03265]
